Cardiolipin synthase (gene CRLS1, UniProt Q9UJA2, HMDBP03379, locus 20p13-p12.3); also called CLS, Protein GCD10 homolog (part 54 of 79)

Organism: Homo sapiens

Pathways:
Cardiolipin Biosynthesis CL(i-13:0/a-13:0/a-17:0/i-19:0) (SMP55329); Cardiolipin Biosynthesis CL(i-13:0/a-13:0/a-17:0/i-20:0) (SMP55330); Cardiolipin Biosynthesis CL(i-13:0/a-13:0/a-17:0/i-21:0) (SMP55331); Cardiolipin Biosynthesis CL(i-13:0/a-13:0/a-17:0/i-22:0) (SMP55332); Cardiolipin Biosynthesis CL(i-13:0/a-13:0/a-17:0/i-24:0) (SMP55333); Cardiolipin Biosynthesis CL(i-13:0/a-13:0/a-21:0/18:2(9Z,11Z)) (SMP55334); Cardiolipin Biosynthesis CL(i-13:0/a-13:0/a-21:0/a-13:0) (SMP55335); Cardiolipin Biosynthesis CL(i-13:0/a-13:0/a-21:0/a-15:0) (SMP55336); Cardiolipin Biosynthesis CL(i-13:0/a-13:0/a-21:0/a-17:0) (SMP55337); Cardiolipin Biosynthesis CL(i-13:0/a-13:0/a-21:0/a-21:0) (SMP55338); Cardiolipin Biosynthesis CL(i-13:0/a-13:0/a-21:0/a-25:0) (SMP55340); Cardiolipin Biosynthesis CL(i-13:0/a-13:0/a-21:0/i-12:0) (SMP55341); Cardiolipin Biosynthesis CL(i-13:0/a-13:0/a-21:0/i-13:0) (SMP55342); Cardiolipin Biosynthesis CL(i-13:0/a-13:0/a-21:0/i-14:0) (SMP55343); Cardiolipin Biosynthesis CL(i-13:0/a-13:0/a-21:0/i-15:0) (SMP55344); Cardiolipin Biosynthesis CL(i-13:0/a-13:0/a-21:0/i-16:0) (SMP55345); Cardiolipin Biosynthesis CL(i-13:0/a-13:0/a-21:0/i-17:0) (SMP55346); Cardiolipin Biosynthesis CL(i-13:0/a-13:0/a-21:0/i-18:0) (SMP55347); Cardiolipin Biosynthesis CL(i-13:0/a-13:0/a-21:0/i-19:0) (SMP55348); Cardiolipin Biosynthesis CL(i-13:0/a-13:0/a-21:0/i-20:0) (SMP55349); Cardiolipin Biosynthesis CL(i-13:0/a-13:0/a-21:0/i-21:0) (SMP55350); Cardiolipin Biosynthesis CL(i-13:0/a-13:0/a-21:0/i-22:0) (SMP55351); Cardiolipin Biosynthesis CL(i-13:0/a-13:0/a-21:0/i-24:0) (SMP55352); Cardiolipin Biosynthesis CL(i-13:0/a-13:0/a-25:0/18:2(9Z,11Z)) (SMP55353); Cardiolipin Biosynthesis CL(i-13:0/a-13:0/a-25:0/a-13:0) (SMP55354); Cardiolipin Biosynthesis CL(i-13:0/a-13:0/a-25:0/a-15:0) (SMP55355); Cardiolipin Biosynthesis CL(i-13:0/a-13:0/a-25:0/a-17:0) (SMP55356); Cardiolipin Biosynthesis CL(i-13:0/a-13:0/a-25:0/a-21:0) (SMP55357); Cardiolipin Biosynthesis CL(i-13:0/a-13:0/a-25:0/a-25:0) (SMP55358); Cardiolipin Biosynthesis CL(i-13:0/a-13:0/a-25:0/i-12:0) (SMP55359); Cardiolipin Biosynthesis CL(i-13:0/a-13:0/a-25:0/i-13:0) (SMP55360); Cardiolipin Biosynthesis CL(i-13:0/a-13:0/a-25:0/i-14:0) (SMP55361); Cardiolipin Biosynthesis CL(i-13:0/a-13:0/a-25:0/i-15:0) (SMP55362); Cardiolipin Biosynthesis CL(i-13:0/a-13:0/a-25:0/i-16:0) (SMP55363); Cardiolipin Biosynthesis CL(i-13:0/a-13:0/a-25:0/i-17:0) (SMP55364); Cardiolipin Biosynthesis CL(i-13:0/a-13:0/a-25:0/i-18:0) (SMP55365); Cardiolipin Biosynthesis CL(i-13:0/a-13:0/a-25:0/i-19:0) (SMP55366); Cardiolipin Biosynthesis CL(i-13:0/a-13:0/a-25:0/i-20:0) (SMP55367); Cardiolipin Biosynthesis CL(i-13:0/a-13:0/a-25:0/i-21:0) (SMP55368); Cardiolipin Biosynthesis CL(i-13:0/a-13:0/a-25:0/i-22:0) (SMP55369); Cardiolipin Biosynthesis CL(i-13:0/a-13:0/a-25:0/i-24:0) (SMP55370); Cardiolipin Biosynthesis CL(i-13:0/a-13:0/i-12:0/18:2(9Z,11Z)) (SMP55371); Cardiolipin Biosynthesis CL(i-13:0/a-13:0/i-12:0/a-13:0) (SMP55372); Cardiolipin Biosynthesis CL(i-13:0/a-13:0/i-12:0/a-15:0) (SMP55373); Cardiolipin Biosynthesis CL(i-13:0/a-13:0/i-12:0/a-17:0) (SMP55374); Cardiolipin Biosynthesis CL(i-13:0/a-13:0/i-12:0/a-21:0) (SMP55375); Cardiolipin Biosynthesis CL(i-13:0/a-13:0/i-12:0/a-25:0) (SMP55376); Cardiolipin Biosynthesis CL(i-13:0/a-13:0/i-12:0/i-12:0) (SMP55377); Cardiolipin Biosynthesis CL(i-13:0/a-13:0/i-12:0/i-13:0) (SMP55378); Cardiolipin Biosynthesis CL(i-13:0/a-13:0/i-12:0/i-14:0) (SMP55379); Cardiolipin Biosynthesis CL(i-13:0/a-13:0/i-12:0/i-15:0) (SMP55380); Cardiolipin Biosynthesis CL(i-13:0/a-13:0/i-12:0/i-16:0) (SMP55381); Cardiolipin Biosynthesis CL(i-13:0/a-13:0/i-12:0/i-17:0) (SMP55382); Cardiolipin Biosynthesis CL(i-13:0/a-13:0/i-12:0/i-18:0) (SMP55383); Cardiolipin Biosynthesis CL(i-13:0/a-13:0/i-12:0/i-19:0) (SMP55384); Cardiolipin Biosynthesis CL(i-13:0/a-13:0/i-12:0/i-20:0) (SMP55385); Cardiolipin Biosynthesis CL(i-13:0/a-13:0/i-12:0/i-21:0) (SMP55386); Cardiolipin Biosynthesis CL(i-13:0/a-13:0/i-12:0/i-22:0) (SMP55387); Cardiolipin Biosynthesis CL(i-13:0/a-13:0/i-12:0/i-24:0) (SMP55388); Cardiolipin Biosynthesis CL(i-13:0/a-13:0/i-13:0/18:2(9Z,11Z)) (SMP55389); Cardiolipin Biosynthesis CL(i-13:0/a-13:0/i-13:0/a-13:0) (SMP55390); Cardiolipin Biosynthesis CL(i-13:0/a-13:0/i-13:0/a-15:0) (SMP55391); Cardiolipin Biosynthesis CL(i-13:0/a-13:0/i-13:0/a-17:0) (SMP55392); Cardiolipin Biosynthesis CL(i-13:0/a-13:0/i-13:0/a-21:0) (SMP55393); Cardiolipin Biosynthesis CL(i-13:0/a-13:0/i-13:0/a-25:0) (SMP55394); Cardiolipin Biosynthesis CL(i-13:0/a-13:0/i-13:0/i-12:0) (SMP55395); Cardiolipin Biosynthesis CL(i-13:0/a-13:0/i-13:0/i-13:0) (SMP55396); Cardiolipin Biosynthesis CL(i-13:0/a-13:0/i-13:0/i-14:0) (SMP55397); Cardiolipin Biosynthesis CL(i-13:0/a-13:0/i-13:0/i-15:0) (SMP55398); Cardiolipin Biosynthesis CL(i-13:0/a-13:0/i-13:0/i-16:0) (SMP55399); Cardiolipin Biosynthesis CL(i-13:0/a-13:0/i-13:0/i-17:0) (SMP55400); Cardiolipin Biosynthesis CL(i-13:0/a-13:0/i-13:0/i-18:0) (SMP55401); Cardiolipin Biosynthesis CL(i-13:0/a-13:0/i-13:0/i-19:0) (SMP55402); Cardiolipin Biosynthesis CL(i-13:0/a-13:0/i-13:0/i-20:0) (SMP55403); Cardiolipin Biosynthesis CL(i-13:0/a-13:0/i-13:0/i-21:0) (SMP55404); Cardiolipin Biosynthesis CL(i-13:0/a-13:0/i-13:0/i-22:0) (SMP55405); Cardiolipin Biosynthesis CL(i-13:0/a-13:0/i-13:0/i-24:0) (SMP55406); Cardiolipin Biosynthesis CL(i-13:0/a-13:0/i-14:0/18:2(9Z,11Z)) (SMP55407); Cardiolipin Biosynthesis CL(i-13:0/a-13:0/i-14:0/a-13:0) (SMP55408); Cardiolipin Biosynthesis CL(i-13:0/a-13:0/i-14:0/a-15:0) (SMP55409); Cardiolipin Biosynthesis CL(i-13:0/a-13:0/i-14:0/a-17:0) (SMP55410); Cardiolipin Biosynthesis CL(i-13:0/a-13:0/i-14:0/a-21:0) (SMP55411); Cardiolipin Biosynthesis CL(i-13:0/a-13:0/i-14:0/a-25:0) (SMP55412); Cardiolipin Biosynthesis CL(i-13:0/a-13:0/i-14:0/i-12:0) (SMP55413); Cardiolipin Biosynthesis CL(i-13:0/a-13:0/i-14:0/i-13:0) (SMP55414); Cardiolipin Biosynthesis CL(i-13:0/a-13:0/i-14:0/i-14:0) (SMP55415); Cardiolipin Biosynthesis CL(i-13:0/a-13:0/i-14:0/i-15:0) (SMP55416); Cardiolipin Biosynthesis CL(i-13:0/a-13:0/i-14:0/i-16:0) (SMP55417); Cardiolipin Biosynthesis CL(i-13:0/a-13:0/i-14:0/i-17:0) (SMP55418); Cardiolipin Biosynthesis CL(i-13:0/a-13:0/i-14:0/i-18:0) (SMP55419); Cardiolipin Biosynthesis CL(i-13:0/a-13:0/i-14:0/i-19:0) (SMP55420); Cardiolipin Biosynthesis CL(i-13:0/a-13:0/i-14:0/i-20:0) (SMP55421); Cardiolipin Biosynthesis CL(i-13:0/a-13:0/i-14:0/i-21:0) (SMP55422); Cardiolipin Biosynthesis CL(i-13:0/a-13:0/i-14:0/i-22:0) (SMP55423); Cardiolipin Biosynthesis CL(i-13:0/a-13:0/i-14:0/i-24:0) (SMP55424); Cardiolipin Biosynthesis CL(i-13:0/a-13:0/i-15:0/18:2(9Z,11Z)) (SMP55425); Cardiolipin Biosynthesis CL(i-13:0/a-13:0/i-15:0/a-13:0) (SMP55426); Cardiolipin Biosynthesis CL(i-13:0/a-13:0/i-15:0/a-15:0) (SMP55427); Cardiolipin Biosynthesis CL(i-13:0/a-13:0/i-15:0/a-17:0) (SMP55428); Cardiolipin Biosynthesis CL(i-13:0/a-13:0/i-15:0/a-21:0) (SMP55429); Cardiolipin Biosynthesis CL(i-13:0/a-13:0/i-15:0/a-25:0) (SMP55430); Cardiolipin Biosynthesis CL(i-13:0/a-13:0/i-15:0/i-12:0) (SMP55431); Cardiolipin Biosynthesis CL(i-13:0/a-13:0/i-15:0/i-13:0) (SMP55432); Cardiolipin Biosynthesis CL(i-13:0/a-13:0/i-15:0/i-14:0) (SMP55433); Cardiolipin Biosynthesis CL(i-13:0/a-13:0/i-15:0/i-15:0) (SMP55434); Cardiolipin Biosynthesis CL(i-13:0/a-13:0/i-15:0/i-16:0) (SMP55435); Cardiolipin Biosynthesis CL(i-13:0/a-13:0/i-15:0/i-17:0) (SMP55436); Cardiolipin Biosynthesis CL(i-13:0/a-13:0/i-15:0/i-18:0) (SMP55437); Cardiolipin Biosynthesis CL(i-13:0/a-13:0/i-15:0/i-19:0) (SMP55438); Cardiolipin Biosynthesis CL(i-13:0/a-13:0/i-15:0/i-20:0) (SMP55439); Cardiolipin Biosynthesis CL(i-13:0/a-13:0/i-15:0/i-21:0) (SMP55440); Cardiolipin Biosynthesis CL(i-13:0/a-13:0/i-15:0/i-22:0) (SMP55441); Cardiolipin Biosynthesis CL(i-13:0/a-13:0/i-15:0/i-24:0) (SMP55442); Cardiolipin Biosynthesis CL(i-13:0/a-13:0/i-16:0/18:2(9Z,11Z)) (SMP55443); Cardiolipin Biosynthesis CL(i-13:0/a-13:0/i-16:0/a-13:0) (SMP55444); Cardiolipin Biosynthesis CL(i-13:0/a-13:0/i-16:0/a-15:0) (SMP55445); Cardiolipin Biosynthesis CL(i-13:0/a-13:0/i-16:0/a-17:0) (SMP55446); Cardiolipin Biosynthesis CL(i-13:0/a-13:0/i-16:0/a-21:0) (SMP55447); Cardiolipin Biosynthesis CL(i-13:0/a-13:0/i-16:0/a-25:0) (SMP55448); Cardiolipin Biosynthesis CL(i-13:0/a-13:0/i-16:0/i-12:0) (SMP55449); Cardiolipin Biosynthesis CL(i-13:0/a-13:0/i-16:0/i-13:0) (SMP55450); Cardiolipin Biosynthesis CL(i-13:0/a-13:0/i-16:0/i-14:0) (SMP55451); Cardiolipin Biosynthesis CL(i-13:0/a-13:0/i-16:0/i-15:0) (SMP55452); Cardiolipin Biosynthesis CL(i-13:0/a-13:0/i-16:0/i-16:0) (SMP55453); Cardiolipin Biosynthesis CL(i-13:0/a-13:0/i-16:0/i-17:0) (SMP55454); Cardiolipin Biosynthesis CL(i-13:0/a-13:0/i-16:0/i-18:0) (SMP55455); Cardiolipin Biosynthesis CL(i-13:0/a-13:0/i-16:0/i-19:0) (SMP55456); Cardiolipin Biosynthesis CL(i-13:0/a-13:0/i-16:0/i-20:0) (SMP55457); Cardiolipin Biosynthesis CL(i-13:0/a-13:0/i-16:0/i-21:0) (SMP55458); Cardiolipin Biosynthesis CL(i-13:0/a-13:0/i-16:0/i-22:0) (SMP55459); Cardiolipin Biosynthesis CL(i-13:0/a-13:0/i-16:0/i-24:0) (SMP55460); Cardiolipin Biosynthesis CL(i-13:0/a-13:0/i-17:0/18:2(9Z,11Z)) (SMP55461); Cardiolipin Biosynthesis CL(i-13:0/a-13:0/i-17:0/a-13:0) (SMP55462); Cardiolipin Biosynthesis CL(i-13:0/a-13:0/i-17:0/a-15:0) (SMP55463); Cardiolipin Biosynthesis CL(i-13:0/a-13:0/i-17:0/a-17:0) (SMP55464); Cardiolipin Biosynthesis CL(i-13:0/a-13:0/i-17:0/a-21:0) (SMP55465); Cardiolipin Biosynthesis CL(i-13:0/a-13:0/i-17:0/a-25:0) (SMP55466); Cardiolipin Biosynthesis CL(i-13:0/a-13:0/i-17:0/i-12:0) (SMP55467); Cardiolipin Biosynthesis CL(i-13:0/a-13:0/i-17:0/i-13:0) (SMP55468); Cardiolipin Biosynthesis CL(i-13:0/a-13:0/i-17:0/i-14:0) (SMP55469); Cardiolipin Biosynthesis CL(i-13:0/a-13:0/i-17:0/i-15:0) (SMP55470); Cardiolipin Biosynthesis CL(i-13:0/a-13:0/i-17:0/i-16:0) (SMP55471); Cardiolipin Biosynthesis CL(i-13:0/a-13:0/i-17:0/i-17:0) (SMP55472); Cardiolipin Biosynthesis CL(i-13:0/a-13:0/i-17:0/i-18:0) (SMP55473); Cardiolipin Biosynthesis CL(i-13:0/a-13:0/i-17:0/i-19:0) (SMP55474); Cardiolipin Biosynthesis CL(i-13:0/a-13:0/i-17:0/i-20:0) (SMP55475); Cardiolipin Biosynthesis CL(i-13:0/a-13:0/i-17:0/i-21:0) (SMP55476); Cardiolipin Biosynthesis CL(i-13:0/a-13:0/i-17:0/i-22:0) (SMP55477); Cardiolipin Biosynthesis CL(i-13:0/a-13:0/i-17:0/i-24:0) (SMP55478); Cardiolipin Biosynthesis CL(i-13:0/a-13:0/i-18:0/18:2(9Z,11Z)) (SMP55479); Cardiolipin Biosynthesis CL(i-13:0/a-13:0/i-18:0/a-13:0) (SMP55480); Cardiolipin Biosynthesis CL(i-13:0/a-13:0/i-18:0/a-15:0) (SMP55481); Cardiolipin Biosynthesis CL(i-13:0/a-13:0/i-18:0/a-17:0) (SMP55482); Cardiolipin Biosynthesis CL(i-13:0/a-13:0/i-18:0/a-21:0) (SMP55483); Cardiolipin Biosynthesis CL(i-13:0/a-13:0/i-18:0/a-25:0) (SMP55484); Cardiolipin Biosynthesis CL(i-13:0/a-13:0/i-18:0/i-12:0) (SMP55485); Cardiolipin Biosynthesis CL(i-13:0/a-13:0/i-18:0/i-13:0) (SMP55486); Cardiolipin Biosynthesis CL(i-13:0/a-13:0/i-18:0/i-14:0) (SMP55487); Cardiolipin Biosynthesis CL(i-13:0/a-13:0/i-18:0/i-15:0) (SMP55488); Cardiolipin Biosynthesis CL(i-13:0/a-13:0/i-18:0/i-16:0) (SMP55489); Cardiolipin Biosynthesis CL(i-13:0/a-13:0/i-18:0/i-17:0) (SMP55490); Cardiolipin Biosynthesis CL(i-13:0/a-13:0/i-18:0/i-18:0) (SMP55491); Cardiolipin Biosynthesis CL(i-13:0/a-13:0/i-18:0/i-19:0) (SMP55492); Cardiolipin Biosynthesis CL(i-13:0/a-13:0/i-18:0/i-20:0) (SMP55493); Cardiolipin Biosynthesis CL(i-13:0/a-13:0/i-18:0/i-21:0) (SMP55494); Cardiolipin Biosynthesis CL(i-13:0/a-13:0/i-18:0/i-22:0) (SMP55495); Cardiolipin Biosynthesis CL(i-13:0/a-13:0/i-18:0/i-24:0) (SMP55496); Cardiolipin Biosynthesis CL(i-13:0/a-13:0/i-19:0/18:2(9Z,11Z)) (SMP55497); Cardiolipin Biosynthesis CL(i-13:0/a-13:0/i-19:0/a-13:0) (SMP55498); Cardiolipin Biosynthesis CL(i-13:0/a-13:0/i-19:0/a-15:0) (SMP55499); Cardiolipin Biosynthesis CL(i-13:0/a-13:0/i-19:0/a-17:0) (SMP55500); Cardiolipin Biosynthesis CL(i-13:0/a-13:0/i-19:0/a-21:0) (SMP55501); Cardiolipin Biosynthesis CL(i-13:0/a-13:0/i-19:0/a-25:0) (SMP55502); Cardiolipin Biosynthesis CL(i-13:0/a-13:0/i-19:0/i-12:0) (SMP55503); Cardiolipin Biosynthesis CL(i-13:0/a-13:0/i-19:0/i-13:0) (SMP55504); Cardiolipin Biosynthesis CL(i-13:0/a-13:0/i-19:0/i-14:0) (SMP55505); Cardiolipin Biosynthesis CL(i-13:0/a-13:0/i-19:0/i-15:0) (SMP55506); Cardiolipin Biosynthesis CL(i-13:0/a-13:0/i-19:0/i-16:0) (SMP55507); Cardiolipin Biosynthesis CL(i-13:0/a-13:0/i-19:0/i-17:0) (SMP55508); Cardiolipin Biosynthesis CL(i-13:0/a-13:0/i-19:0/i-18:0) (SMP55509); Cardiolipin Biosynthesis CL(i-13:0/a-13:0/i-19:0/i-19:0) (SMP55510); Cardiolipin Biosynthesis CL(i-13:0/a-13:0/i-19:0/i-20:0) (SMP55511); Cardiolipin Biosynthesis CL(i-13:0/a-13:0/i-19:0/i-21:0) (SMP55512); Cardiolipin Biosynthesis CL(i-13:0/a-13:0/i-19:0/i-22:0) (SMP55513); Cardiolipin Biosynthesis CL(i-13:0/a-13:0/i-19:0/i-24:0) (SMP55514); Cardiolipin Biosynthesis CL(i-13:0/a-13:0/i-20:0/18:2(9Z,11Z)) (SMP55515); Cardiolipin Biosynthesis CL(i-13:0/a-13:0/i-20:0/a-13:0) (SMP55516); Cardiolipin Biosynthesis CL(i-13:0/a-13:0/i-20:0/a-15:0) (SMP55517); Cardiolipin Biosynthesis CL(i-13:0/a-13:0/i-20:0/a-17:0) (SMP55518); Cardiolipin Biosynthesis CL(i-13:0/a-13:0/i-20:0/a-21:0) (SMP55519); Cardiolipin Biosynthesis CL(i-13:0/a-13:0/i-20:0/a-25:0) (SMP55520); Cardiolipin Biosynthesis CL(i-13:0/a-13:0/i-20:0/i-12:0) (SMP55521); Cardiolipin Biosynthesis CL(i-13:0/a-13:0/i-20:0/i-13:0) (SMP55522); Cardiolipin Biosynthesis CL(i-13:0/a-13:0/i-20:0/i-14:0) (SMP55523); Cardiolipin Biosynthesis CL(i-13:0/a-13:0/i-20:0/i-15:0) (SMP55524); Cardiolipin Biosynthesis CL(i-13:0/a-13:0/i-20:0/i-16:0) (SMP55525); Cardiolipin Biosynthesis CL(i-13:0/a-13:0/i-20:0/i-17:0) (SMP55526); Cardiolipin Biosynthesis CL(i-13:0/a-13:0/i-20:0/i-18:0) (SMP55527); Cardiolipin Biosynthesis CL(i-13:0/a-13:0/i-20:0/i-19:0) (SMP55528); Cardiolipin Biosynthesis CL(i-13:0/a-13:0/i-20:0/i-20:0) (SMP55529); Cardiolipin Biosynthesis CL(i-13:0/a-13:0/i-20:0/i-21:0) (SMP55530); Cardiolipin Biosynthesis CL(i-13:0/a-13:0/i-20:0/i-22:0) (SMP55531); Cardiolipin Biosynthesis CL(i-13:0/a-13:0/i-20:0/i-24:0) (SMP55532); Cardiolipin Biosynthesis CL(i-13:0/a-13:0/i-21:0/a-13:0) (SMP55533); Cardiolipin Biosynthesis CL(i-13:0/a-13:0/i-21:0/a-15:0) (SMP55534); Cardiolipin Biosynthesis CL(i-13:0/a-13:0/i-21:0/a-17:0) (SMP55535); Cardiolipin Biosynthesis CL(i-13:0/a-13:0/i-21:0/a-21:0) (SMP55536); Cardiolipin Biosynthesis CL(i-13:0/a-13:0/i-21:0/a-25:0) (SMP55537); Cardiolipin Biosynthesis CL(i-13:0/a-13:0/i-21:0/i-12:0) (SMP55538); Cardiolipin Biosynthesis CL(i-13:0/a-13:0/i-21:0/i-13:0) (SMP55539); Cardiolipin Biosynthesis CL(i-13:0/a-13:0/i-21:0/i-14:0) (SMP55540); Cardiolipin Biosynthesis CL(i-13:0/a-13:0/i-21:0/i-15:0) (SMP55541); Cardiolipin Biosynthesis CL(i-13:0/a-13:0/i-21:0/i-16:0) (SMP55542); Cardiolipin Biosynthesis CL(i-13:0/a-13:0/i-21:0/i-17:0) (SMP55543); Cardiolipin Biosynthesis CL(i-13:0/a-13:0/i-21:0/i-18:0) (SMP55544); Cardiolipin Biosynthesis CL(i-13:0/a-13:0/i-21:0/i-19:0) (SMP55545); Cardiolipin Biosynthesis CL(i-13:0/a-13:0/i-21:0/i-20:0) (SMP55546); Cardiolipin Biosynthesis CL(i-13:0/a-13:0/i-21:0/i-21:0) (SMP55547); Cardiolipin Biosynthesis CL(i-13:0/a-13:0/i-21:0/i-22:0) (SMP55548); Cardiolipin Biosynthesis CL(i-13:0/a-13:0/i-21:0/i-24:0) (SMP55549); Cardiolipin Biosynthesis CL(i-13:0/a-13:0/i-22:0/18:2(9Z,11Z)) (SMP55550); Cardiolipin Biosynthesis CL(i-13:0/a-13:0/i-22:0/a-13:0) (SMP55551); Cardiolipin Biosynthesis CL(i-13:0/a-13:0/i-22:0/a-15:0) (SMP55552); Cardiolipin Biosynthesis CL(i-13:0/a-13:0/i-22:0/a-17:0) (SMP55553); Cardiolipin Biosynthesis CL(i-13:0/a-13:0/i-22:0/a-21:0) (SMP55554); Cardiolipin Biosynthesis CL(i-13:0/a-13:0/i-22:0/a-25:0) (SMP55555); Cardiolipin Biosynthesis CL(i-13:0/a-13:0/i-22:0/i-12:0) (SMP55556); Cardiolipin Biosynthesis CL(i-13:0/a-13:0/i-22:0/i-13:0) (SMP55557); Cardiolipin Biosynthesis CL(i-13:0/a-13:0/i-22:0/i-14:0) (SMP55558); Cardiolipin Biosynthesis CL(i-13:0/a-13:0/i-22:0/i-15:0) (SMP55559); Cardiolipin Biosynthesis CL(i-13:0/a-13:0/i-22:0/i-16:0) (SMP55560); Cardiolipin Biosynthesis CL(i-13:0/a-13:0/i-22:0/i-17:0) (SMP55561); Cardiolipin Biosynthesis CL(i-13:0/a-13:0/i-22:0/i-18:0) (SMP55562); Cardiolipin Biosynthesis CL(i-13:0/a-13:0/i-22:0/i-19:0) (SMP55563); Cardiolipin Biosynthesis CL(i-13:0/a-13:0/i-22:0/i-20:0) (SMP55564); Cardiolipin Biosynthesis CL(i-13:0/a-13:0/i-22:0/i-21:0) (SMP55565); Cardiolipin Biosynthesis CL(i-13:0/a-13:0/i-22:0/i-22:0) (SMP55566); Cardiolipin Biosynthesis CL(i-13:0/a-13:0/i-22:0/i-24:0) (SMP55567); Cardiolipin Biosynthesis CL(i-13:0/a-13:0/i-24:0/18:2(9Z,11Z)) (SMP55568); Cardiolipin Biosynthesis CL(i-13:0/a-13:0/i-24:0/a-13:0) (SMP55569); Cardiolipin Biosynthesis CL(i-13:0/a-13:0/i-24:0/a-15:0) (SMP55570); Cardiolipin Biosynthesis CL(i-13:0/a-13:0/i-24:0/a-17:0) (SMP55571); Cardiolipin Biosynthesis CL(i-13:0/a-13:0/i-24:0/a-21:0) (SMP55572); Cardiolipin Biosynthesis CL(i-13:0/a-13:0/i-24:0/a-25:0) (SMP55573); Cardiolipin Biosynthesis CL(i-13:0/a-13:0/i-24:0/i-12:0) (SMP55574); Cardiolipin Biosynthesis CL(i-13:0/a-13:0/i-24:0/i-13:0) (SMP55575); Cardiolipin Biosynthesis CL(i-13:0/a-13:0/i-24:0/i-14:0) (SMP55576); Cardiolipin Biosynthesis CL(i-13:0/a-13:0/i-24:0/i-15:0) (SMP55577); Cardiolipin Biosynthesis CL(i-13:0/a-13:0/i-24:0/i-16:0) (SMP55578); Cardiolipin Biosynthesis CL(i-13:0/a-13:0/i-24:0/i-17:0) (SMP55579); Cardiolipin Biosynthesis CL(i-13:0/a-13:0/i-24:0/i-18:0) (SMP55580); Cardiolipin Biosynthesis CL(i-13:0/a-13:0/i-24:0/i-19:0) (SMP55581); Cardiolipin Biosynthesis CL(i-13:0/a-13:0/i-24:0/i-20:0) (SMP55582); Cardiolipin Biosynthesis CL(i-13:0/a-13:0/i-24:0/i-21:0) (SMP55583); Cardiolipin Biosynthesis CL(i-13:0/a-13:0/i-24:0/i-22:0) (SMP55584); Cardiolipin Biosynthesis CL(i-13:0/a-13:0/i-24:0/i-24:0) (SMP55585); Cardiolipin Biosynthesis CL(i-13:0/a-15:0/18:2(9Z,11Z)/18:2(9Z,11Z)) (SMP55586); Cardiolipin Biosynthesis CL(i-13:0/a-15:0/18:2(9Z,11Z)/a-13:0) (SMP55587); Cardiolipin Biosynthesis CL(i-13:0/a-15:0/18:2(9Z,11Z)/a-15:0) (SMP55588); Cardiolipin Biosynthesis CL(i-13:0/a-15:0/18:2(9Z,11Z)/a-17:0) (SMP55589); Cardiolipin Biosynthesis CL(i-13:0/a-15:0/18:2(9Z,11Z)/a-21:0) (SMP55590); Cardiolipin Biosynthesis CL(i-13:0/a-15:0/18:2(9Z,11Z)/a-25:0) (SMP55591); Cardiolipin Biosynthesis CL(i-13:0/a-15:0/18:2(9Z,11Z)/i-12:0) (SMP55592); Cardiolipin Biosynthesis CL(i-13:0/a-15:0/18:2(9Z,11Z)/i-13:0) (SMP55593); Cardiolipin Biosynthesis CL(i-13:0/a-15:0/18:2(9Z,11Z)/i-14:0) (SMP55594); Cardiolipin Biosynthesis CL(i-13:0/a-15:0/18:2(9Z,11Z)/i-15:0) (SMP55595); Cardiolipin Biosynthesis CL(i-13:0/a-15:0/18:2(9Z,11Z)/i-16:0) (SMP55596); Cardiolipin Biosynthesis CL(i-13:0/a-15:0/18:2(9Z,11Z)/i-17:0) (SMP55597); Cardiolipin Biosynthesis CL(i-13:0/a-15:0/18:2(9Z,11Z)/i-18:0) (SMP55598); Cardiolipin Biosynthesis CL(i-13:0/a-15:0/18:2(9Z,11Z)/i-19:0) (SMP55599); Cardiolipin Biosynthesis CL(i-13:0/a-15:0/18:2(9Z,11Z)/i-20:0) (SMP55600); Cardiolipin Biosynthesis CL(i-13:0/a-15:0/18:2(9Z,11Z)/i-21:0) (SMP55601); Cardiolipin Biosynthesis CL(i-13:0/a-15:0/18:2(9Z,11Z)/i-22:0) (SMP55602); Cardiolipin Biosynthesis CL(i-13:0/a-15:0/18:2(9Z,11Z)/i-24:0) (SMP55603); Cardiolipin Biosynthesis CL(i-13:0/a-15:0/a-13:0/18:2(9Z,11Z)) (SMP55604); Cardiolipin Biosynthesis CL(i-13:0/a-15:0/a-13:0/a-13:0) (SMP55605); Cardiolipin Biosynthesis CL(i-13:0/a-15:0/a-13:0/a-15:0) (SMP55606); Cardiolipin Biosynthesis CL(i-13:0/a-15:0/a-13:0/a-17:0) (SMP55607); Cardiolipin Biosynthesis CL(i-13:0/a-15:0/a-13:0/a-21:0) (SMP55608); Cardiolipin Biosynthesis CL(i-13:0/a-15:0/a-13:0/a-25:0) (SMP55609); Cardiolipin Biosynthesis CL(i-13:0/a-15:0/a-13:0/i-12:0) (SMP55610); Cardiolipin Biosynthesis CL(i-13:0/a-15:0/a-13:0/i-13:0) (SMP55611); Cardiolipin Biosynthesis CL(i-13:0/a-15:0/a-13:0/i-14:0) (SMP55612); Cardiolipin Biosynthesis CL(i-13:0/a-15:0/a-13:0/i-15:0) (SMP55613); Cardiolipin Biosynthesis CL(i-13:0/a-15:0/a-13:0/i-16:0) (SMP55614); Cardiolipin Biosynthesis CL(i-13:0/a-15:0/a-13:0/i-17:0) (SMP55615); Cardiolipin Biosynthesis CL(i-13:0/a-15:0/a-13:0/i-18:0) (SMP55616); Cardiolipin Biosynthesis CL(i-13:0/a-15:0/a-13:0/i-19:0) (SMP55617); Cardiolipin Biosynthesis CL(i-13:0/a-15:0/a-13:0/i-20:0) (SMP55618); Cardiolipin Biosynthesis CL(i-13:0/a-15:0/a-13:0/i-21:0) (SMP55619); Cardiolipin Biosynthesis CL(i-13:0/a-15:0/a-13:0/i-22:0) (SMP55620); Cardiolipin Biosynthesis CL(i-13:0/a-15:0/a-13:0/i-24:0) (SMP55621); Cardiolipin Biosynthesis CL(i-13:0/a-15:0/a-15:0/18:2(9Z,11Z)) (SMP55622); Cardiolipin Biosynthesis CL(i-13:0/a-15:0/a-15:0/a-13:0) (SMP55623); Cardiolipin Biosynthesis CL(i-13:0/a-15:0/a-15:0/a-15:0) (SMP55624); Cardiolipin Biosynthesis CL(i-13:0/a-15:0/a-15:0/a-17:0) (SMP55625); Cardiolipin Biosynthesis CL(i-13:0/a-15:0/a-15:0/a-21:0) (SMP55626); Cardiolipin Biosynthesis CL(i-13:0/a-15:0/a-15:0/a-25:0) (SMP55627); Cardiolipin Biosynthesis CL(i-13:0/a-15:0/a-15:0/i-12:0) (SMP55628); Cardiolipin Biosynthesis CL(i-13:0/a-15:0/a-15:0/i-13:0) (SMP55629); Cardiolipin Biosynthesis CL(i-13:0/a-15:0/a-15:0/i-14:0) (SMP55630); Cardiolipin Biosynthesis CL(i-13:0/a-15:0/a-15:0/i-15:0) (SMP55631); Cardiolipin Biosynthesis CL(i-13:0/a-15:0/a-15:0/i-16:0) (SMP55632); Cardiolipin Biosynthesis CL(i-13:0/a-15:0/a-15:0/i-17:0) (SMP55633); Cardiolipin Biosynthesis CL(i-13:0/a-15:0/a-15:0/i-18:0) (SMP55634); Cardiolipin Biosynthesis CL(i-13:0/a-15:0/a-15:0/i-19:0) (SMP55635); Cardiolipin Biosynthesis CL(i-13:0/a-15:0/a-15:0/i-20:0) (SMP55636); Cardiolipin Biosynthesis CL(i-13:0/a-15:0/a-15:0/i-21:0) (SMP55637); Cardiolipin Biosynthesis CL(i-13:0/a-15:0/a-15:0/i-22:0) (SMP55638); Cardiolipin Biosynthesis CL(i-13:0/a-15:0/a-15:0/i-24:0) (SMP55639); Cardiolipin Biosynthesis CL(i-13:0/a-15:0/a-17:0/18:2(9Z,11Z)) (SMP55640); Cardiolipin Biosynthesis CL(i-13:0/a-15:0/a-17:0/a-13:0) (SMP55641); Cardiolipin Biosynthesis CL(i-13:0/a-15:0/a-17:0/a-15:0) (SMP55642); Cardiolipin Biosynthesis CL(i-13:0/a-15:0/a-17:0/a-17:0) (SMP55643); Cardiolipin Biosynthesis CL(i-13:0/a-15:0/a-17:0/a-21:0) (SMP55644); Cardiolipin Biosynthesis CL(i-13:0/a-15:0/a-17:0/a-25:0) (SMP55645); Cardiolipin Biosynthesis CL(i-13:0/a-15:0/a-17:0/i-12:0) (SMP55646); Cardiolipin Biosynthesis CL(i-13:0/a-15:0/a-17:0/i-13:0) (SMP55647); Cardiolipin Biosynthesis CL(i-13:0/a-15:0/a-17:0/i-14:0) (SMP55648); Cardiolipin Biosynthesis CL(i-13:0/a-15:0/a-17:0/i-15:0) (SMP55649)